Folate metabolism in Bacillus cereus VD142
Subsystem of AGORA2 Bacillus cereus VD142, a genome-scale metabolic model of Bacillus cereus VD142, version 2.01. It holds 29 reactions and 43 genes.

1. 4-amino-4-deoxychorismate synthase, EC 2.6.1.85
   chorismate + L-glutamine → 4-amino-4-deoxychorismate + L-glutamate  (cytosol)
   Genes: 718224.3.5946_21.peg or 718224.3.5947_22.peg

2. 4-aminobenzoate synthase, EC 4.1.3.38
   4-amino-4-deoxychorismate → 4-Aminobenzoate + H+ + Pyruvate  (cytosol)
   Genes: 718224.3.5945.peg

3. dihydropteroate synthase, EC 2.5.1.15
   2-Amino-4-hydroxy-6-hydroxymethyl-7,8-dihydropteridine + 4-Aminobenzoate → Dihydropteroate + H2O  (cytosol)
   Genes: (IC3_RS28305 or WP_002091558.1) or (WP_002086617.1 or WP_002084898.1)

4. dihydrofolate synthase, EC 6.3.2.12
   ATP + Dihydropteroate + L-glutamate → ADP + 7,8-Dihydrofolate + H+ + phosphate  (cytosol)
   Genes: 718224.3.3684_11_19.peg

5. dihydrofolate reductase, EC 1.5.1.3
   7,8-Dihydrofolate + NADP+ ⇌ Folate + NADPH  (cytosol)
   Genes: IC3_RS06690 or IC3_RS25385 or WP_002031690.1

6. Dihydrofolate Reductase, EC 1.5.1.3
   7,8-Dihydrofolate + H+ + NADPH ⇌ NADP+ + 5,6,7,8-Tetrahydrofolate  (cytosol)
   Genes: 718224.3.1145_12.peg or 718224.3.5358_12.peg or 718224.3.5944_16.peg

7. 5-Formyltetrahydrofolate:L-glutamate N-formiminotransferase
   5-formyltetrahydrofolate(2-) + L-glutamate ⇌ H+ + N-Formyl-L-glutamate + 5,6,7,8-Tetrahydrofolate  (cytosol)
   Genes: WP_002014498.1 or IC3_RS09645 or IC3_RS11760

8. TetrahydrofolateL-glutamate gamma-ligase (ADP-forming), EC 6.3.2.17
   ATP + L-glutamate + 5,6,7,8-Tetrahydrofolate → ADP + H+ + phosphate + Tetrahydrofolyl-[Glu](2)  (cytosol)
   Genes: 718224.3.3684_11_19.peg

9. Formate-Tetrahydrofolate Ligase, EC 6.3.2.17
   ATP + Formate + 5,6,7,8-Tetrahydrofolate → 10-Formyltetrahydrofolate + ADP + phosphate  (cytosol)
   Genes: WP_033708354.1 or IC3_RS06255

10. Folylpolyglutamate Synthetase (10Fthf), EC 6.3.2.17
   10-Formyltetrahydrofolate + ATP + 4 L-glutamate → 10-formyltetrahydrofolate-[Glu](5) + ADP + 3 H2O + H+ + phosphate  (cytosol)
   Genes: IC3_RS14690 and IC3_RS14690

11. Methenyltetrahydrofolate Cyclohydrolase, EC 3.5.4.9
   H2O + 5,10-Methenyltetrahydrofolate ⇌ 10-Formyltetrahydrofolate + H+  (cytosol)
   Genes: (WP_033708354.1 or IC3_RS06255) or (IC3_RS13360 and IC3_RS13360)

12. Glutamate formiminotransferase (EC 2.1.2.5) @ Glutamate formyltransferase
   5-Formiminotetrahydrofolate + L-glutamate ⇌ N-Formimidoyl-L-glutamate + H+ + 5,6,7,8-Tetrahydrofolate  (cytosol)
   Genes: IC3_RS09645 or IC3_RS11760 or WP_002014498.1

13. Glycine Cleavage System, EC 2.1.2.10
   Glycine + NAD+ + 5,6,7,8-Tetrahydrofolate → CO2 + 5,10-Methylenetetrahydrofolate + NADH + Ammonium  (cytosol)
   Genes: IC3_RS26055 or WP_002091356.1

14. methylenetetrahydrofolate reductase NADPH2, EC 1.5.1.20
   5-Methyltetrahydrofolate + NADP+ ⇌ 2 H+ + 5,10-Methylenetetrahydrofolate + NADPH  (cytosol)
   Genes: IC3_RS13725

15. Methylenetetrahydrofolate Dehydrogenase (NADP), EC 1.5.1.5
   5,10-Methylenetetrahydrofolate + NADP+ ⇌ 5,10-Methenyltetrahydrofolate + NADPH  (cytosol)
   Genes: IC3_RS13360 and IC3_RS13360

16. aminomethyltransferase
   5-formyltetrahydrofolate(2-) + H+ ⇌ H2O + 5,10-Methenyltetrahydrofolate  (cytosol)
   Genes: IC3_RS26055 or WP_002091356.1

17. rxn03005
   N2-Formyl-N1-(5-phospho-D-ribosyl)glycinamide + 2 H+ + 5,6,7,8-Tetrahydrofolate ⇌ N1-(5-Phospho-D-ribosyl)glycinamide + H2O + 5,10-Methenyltetrahydrofolate  (cytosol)
   Genes: IC3_RS26055 or WP_002091356.1

18. dihydropteroate synthase, EC 2.5.1.15
   2-Amino-4-hydroxy-6-hydroxymethyl-7,8-dihydropteridine diphosphate + 4-Aminobenzoate → Dihydropteroate + Diphosphate  (cytosol)
   Genes: 718224.3.5944_16.peg

19. alkaline phosphatase (Dihydroneopterin), EC 3.1.3.1
   7,8-dihydroneopterin 3-triphosphate(4-) + 3 H2O → Dihydroneopterin + 2 H+ + 3 phosphate  (cytosol)
   Genes: WP_002084422.1 or WP_002087343.1 or WP_002089443.1 or WP_002088712.1 or IC3_RS08735 or IC3_RS14150 or WP_002087764.1 or WP_002091181.1 or WP_002087414.1

20. dihydroneopterin aldolase, EC 4.1.2.25
   Dihydroneopterin → 2-Amino-4-hydroxy-6-hydroxymethyl-7,8-dihydropteridine + glycolaldehyde  (cytosol)
   Genes: 718224.3.5943_7.peg

21. 2-amino-4-hydroxy-6-hydroxymethyldihydropteridine diphosphokinase, EC 2.7.6.3
   2-Amino-4-hydroxy-6-hydroxymethyl-7,8-dihydropteridine + ATP → 2-Amino-4-hydroxy-6-hydroxymethyl-7,8-dihydropteridine diphosphate + AMP + H+  (cytosol)
   Genes: 718224.3.5942.peg

22. Meso-diaminopimelate D-dehydrogenase, EC 1.4.1.16
   meso-2,6-Diaminoheptanedioate + H2O + NADP+ ⇌ H+ + L-2-Amino-6-oxopimelate + NADPH + Ammonium  (cytosol)
   Genes: 718224.3.1889.peg

23. Dihydroneopterin triphosphate pyrophosphatase, EC 3.6.1.-
   7,8-dihydroneopterin 3-triphosphate(4-) + H2O → Dihydroneopterin monophosphate + H+ + Diphosphate  (cytosol)

24. Dihydroneopterin monophosphate dephosphorylase, EC 3.6.1.-
   Dihydroneopterin monophosphate + H2O → Dihydroneopterin + phosphate  (cytosol)

25. 5-Formethyltetrahydrofolate Cyclo-Ligase, EC 6.3.3.2
   5-formyltetrahydrofolate(2-) + ATP → ADP + 5,10-Methenyltetrahydrofolate + phosphate  (cytosol)
   Genes: WP_002034038.1 or WP_002015096.1 or IC3_RS13770

26. GTP 7, 8-8, 9-Dihydrolase, EC 3.5.4.16
   GTP + H2O → Formamidopyrimidine nucleoside triphosphate  (cytosol)
   Genes: (IC3_RS03630 or IC3_RS24360) or (IC3_RS17620 or WP_002084807.1)

27. Formamidopyrimidine Nucleoside Triphosphate 7, 8-8, 9-Dihydrolase, EC 3.5.4.16
   Formamidopyrimidine nucleoside triphosphate + H2O → 2,5-Diaminopyrimidine nucleoside triphosphate + Formate + H+  (cytosol)
   Genes: (IC3_RS24360 or IC3_RS03630) or (IC3_RS17620 or WP_002084807.1)

28. GTP 7, 8-8, 9-Dihydrolase, EC 3.5.4.16
   2,5-Diaminopyrimidine nucleoside triphosphate → 2,5-Diamino-6-(5-triphosphoryl-3,4-trihydroxy-2-oxopentyl)- amino-4-oxopyrimidine  (cytosol)
   Genes: (IC3_RS24360 or IC3_RS03630) or (IC3_RS17620 or WP_002084807.1)

29. 2-Amino-4-Hydroxy-6- (Erythro-1, 2, 3-Trihydroxypropyl) Dihydropteridine Triphosphate 7, 8-8, 9-Dihydrolase, EC 3.5.4.16
   7,8-dihydroneopterin 3-triphosphate(4-) + H2O → 2,5-Diamino-6-(5-triphosphoryl-3,4-trihydroxy-2-oxopentyl)- amino-4-oxopyrimidine  (cytosol)
   Genes: (IC3_RS03630 or IC3_RS24360) or (IC3_RS17620 or WP_002084807.1)